Generated by homology with MetaCyc database (JunGeng/Microbiota-D3): L-proline biosynthesis III
Organism: Bacteroides ovatus
3 reactions and 3 genes.

reaction | equation | compartment | EC | gene rule | PMID
GLUTKIN-RXN: glutamate 5-kinase;gamma-glutamyl kinase | ATP + L-glutamate → ADP + gamma-L-glutamyl 5-phosphate | system | 2.7.2.11 | proB [WP_004299775.1] | -
GLUTSEMIALDEHYDROG-RXN: glutamate-5-semialdehyde dehydrogenase;gamma-glutamyl phosphate reductase | gamma-L-glutamyl 5-phosphate + NADPH + H+ → L-glutamate-5-semialdehyde + NADP+ + phosphate | system | 1.2.1.41 | Bovatus_RS18655 [WP_004299772.1] | -
PYRROLINECARBREDUCT-RXN: pyrroline-5-carboxylate reductase;PCA reductase | (S)-1-pyrroline-5-carboxylate + NADH-P-OR-NOP + 2 H+ → NAD(P)+ + L-proline | system | 1.5.1.2 | proC [WP_004296188.1] or proC [WP_004299843.1] | -

Genes: Bovatus_RS18655, proB, proC